One subsystem of Caenorhabditis_elegans_metabolic_network_model_iCEL1273 (LewisLabUCSD/celegans_reconciliation), a genome-scale metabolic model of Caenorhabditis elegans: 28 reactions and 33 genes.

- H+ + NADPH + O2 + 3alpha,7alpha,12alpha-Trihydroxy-5beta-cholestane => H2O + NADP+ + 3alpha,7alpha,12alpha,26-Tetrahydroxy-5beta-cholestane in the mitochondria. 5beta-Cholestane-3alpha,7alpha,12alpha-triol,NADPH:oxygen oxidoreductase (26-hydroxylating), encoded by daf-9.
- NADP+ + 3alpha,7alpha,12alpha,26-Tetrahydroxy-5beta-cholestane <=> H+ + NADPH + 3alpha,7alpha,12alpha-Trihydroxy-5beta-cholestan-26-al in the mitochondria. cholestanetriol 26-monooxygenase, encoded by daf-9.
- NADPH + O2 + 3alpha,7alpha,12alpha-Trihydroxy-5beta-cholestan-26-al => H2O + NADP+ + 3alpha,7alpha,12alpha-Trihydroxy-5beta-cholestanoate in the mitochondria. 3alpha,7alpha,12alpha-trihydroxy-5beta-cholestanoate,NADPH:oxygen oxidoreductase (26-hydroxylating), encoded by daf-9.
- Cholesterol + H+ + NADPH + O2 => H2O + NADP+ + 7 alpha-Hydroxycholesterol in the cytosol. Cholesterol,NADPH:oxygen oxidoreductase, encoded by TBD.
- NAD+ + 7 alpha-Hydroxycholesterol <=> H+ + NADH + 7alpha-Hydroxycholest-4-en-3-one in the cytosol. 3beta-hydroxy-Delta5-C27-steroid oxidoreductase, encoded by hsd-1 or hsd-2 or hsd-3.
- H+ + NADPH + O2 + 7alpha-Hydroxycholest-4-en-3-one => H2O + NADP+ + 7alpha,12alpha-Dihydroxycholest-4-en-3-one in the cytosol. 7alpha-hydroxycholest-4-en-3-one 12alpha-hydroxylase, encoded by TBD.
- H+ + NADPH + 7alpha,12alpha-Dihydroxycholest-4-en-3-one => NADP+ + 7alpha,12alpha-Dihydroxy-5beta-cholestan-3-one in the cytosol. 3-oxo-Delta4-steroid 5beta-reductase, encoded by Y39G8B.1 or exc-15 [T08H10.1] or C07D8.6 or ZC443.1 or Y39G8B.2 or F53F1.3 or F53F1.2.
- H+ + NADH + 7alpha,12alpha-Dihydroxy-5beta-cholestan-3-one <=> NAD+ + 3alpha,7alpha,12alpha-Trihydroxy-5beta-cholestane in the cytosol. 3alpha-hydroxysteroid dehydrogenase, encoded by Y39G8B.1 or exc-15 [T08H10.1] or C07D8.6 or ZC443.1 or Y39G8B.2 or F53F1.3 or F53F1.2.
- H+ + NADPH + O2 + 3alpha,7alpha,12alpha-Trihydroxy-5beta-cholestane => H2O + NADP+ + 3alpha,7alpha,12alpha,26-Tetrahydroxy-5beta-cholestane in the cytosol. 5beta-Cholestane-3alpha,7alpha,12alpha-triol,NADPH:oxygen oxidoreductase (26-hydroxylating), encoded by daf-9.
- NADP+ + 3alpha,7alpha,12alpha,26-Tetrahydroxy-5beta-cholestane <=> H+ + NADPH + 3alpha,7alpha,12alpha-Trihydroxy-5beta-cholestan-26-al in the cytosol. cholestanetriol 26-monooxygenase, encoded by daf-9.
- NADPH + O2 + 3alpha,7alpha,12alpha-Trihydroxy-5beta-cholestan-26-al => H2O + NADP+ + 3alpha,7alpha,12alpha-Trihydroxy-5beta-cholestanoate in the cytosol. 3alpha,7alpha,12alpha-trihydroxy-5beta-cholestanoate,NADPH:oxygen oxidoreductase (26-hydroxylating), encoded by daf-9.
- ATP + CoA + 3alpha,7alpha,12alpha-Trihydroxy-5beta-cholestanoate => AMP + 3alpha,7alpha,12alpha-Trihydroxy-5beta-cholestanoyl-CoA + Diphosphate in the cytosol. bile acid CoA ligase, encoded by acs-20 or acs-22.
- 3alpha,7alpha,12alpha-Trihydroxy-5beta-cholestanoyl-CoA <=> 3alpha,7alpha,12alpha-Trihydroxy-5beta-cholestanoyl-CoA(S) in the cytosol. alpha-methylacyl-CoA racemase, encoded by C24A3.4 or ZK892.4.
- 3alpha,7alpha,12alpha-Trihydroxy-5beta-cholestanoyl-CoA(S) + O2 => 3alpha,7alpha,12alpha-Trihydroxy-5beta-cholest-24-enoyl-CoA + Hydrogen peroxide in the cytosol. Branched-chain acyl-CoA oxidase, encoded by acox-1.1 [acox-1] or acox-1.2 [F08A8.2] or acox-1.3 [F08A8.3] or acox-1.4 [F08A8.4] or acox-1.6 [F59F4.1] or acox-1.5 [C48B4.1].
- 3alpha,7alpha,12alpha-Trihydroxy-5beta-cholest-24-enoyl-CoA + H2O + NAD+ <=> 3alpha,7alpha,12alpha-Trihydroxy-5beta-24-oxocholestanoyl-CoA + NADH + H+ in the cytosol. D-bifunctional protein, encoded by dhs-25 or dhs-28 or maoc-1.
- 3alpha,7alpha,12alpha-Trihydroxy-5beta-24-oxocholestanoyl-CoA + CoA => Choloyl-CoA + Propanoyl-CoA in the cytosol. 3alpha,7alpha,12alpha-trihydroxy-5beta-cholanoyl-CoA:propanoyl-CoA C-acyltransferase, encoded by daf-22 or nlt-1.
- Choloyl-CoA + H2O => Cholate + CoA + H+ in the cytosol. choloyl-CoA hydrolase, encoded by F25E2.3.
- Choloyl-CoA + Glycine => CoA + glycocholate in the cytosol. Choloyl-CoA:glycine N-choloyltransferase, encoded by C31H5.6 or W03D8.8 or T05E7.1 or K05B2.4.
- Choloyl-CoA + Taurine => CoA + taurocholic acid in the cytosol. Choloyl-CoA:taurine N-choloyltransferase, encoded by C31H5.6 or W03D8.8 or T05E7.1 or K05B2.4.
- Cholesterol + H+ + NADPH + O2 => H2O + NADP+ + 25-Hydroxycholesterol in the cytosol. Cholesterol 25-hydroxylase, encoded by F35C8.5.
- H+ + NADPH + O2 + 25-Hydroxycholesterol => H2O + NADP+ + 7-alpha,25-Dihydroxycholesterol in the cytosol. oxysterol 7alpha-hydroxylase (acting on 25-hydroxycholesterol), encoded by TBD.
- 7-alpha,25-Dihydroxycholesterol + NAD+ <=> 7alpha,25-Dihydroxy-4-cholesten-3-one + NADH + H+ in the cytosol. 3beta-hydroxy-Delta5-C27-steroid oxidoreductase, encoded by hsd-1 or hsd-2 or hsd-3.
- Cholesterol + H+ + NADPH + O2 => H2O + NADP+ + 27-Hydroxycholesterol in the mitochondria. cholesterol 26-hydroxylase, encoded by daf-9.
- Cholesterol + H+ + NADPH + O2 => H2O + NADP+ + 27-Hydroxycholesterol in the cytosol. cholesterol 26-hydroxylase, encoded by daf-9.
- H+ + NADPH + O2 + 27-Hydroxycholesterol => H2O + NADP+ + 7-alpha,27-Dihydroxycholesterol in the cytosol. oxysterol 7alpha-hydroxylase (acting on 27-hydroxycholesterol), encoded by TBD.
- NAD+ + 7-alpha,27-Dihydroxycholesterol <=> H+ + NADH + 7alpha,26-Dihydroxy-4-cholesten-3-one in the cytosol. 3beta-hydroxy-Delta5-C27-steroid oxidoreductase, encoded by hsd-1 or hsd-2 or hsd-3.
- 7alpha,26-Dihydroxy-4-cholesten-3-one + H+ + 2 NADPH + 2 O2 => 3 H2O + 2 NADP+ + 7alpha-Hydroxy-3-oxo-4-cholestenoate in the cytosol. 7alpha,26-dihydroxy-4-cholesten-3-one,NADPH:oxygen oxidoreductase (26-hydroxylating), encoded by daf-9.
Boundary reactions, cytosol, leaves the system: 7alpha,25-Dihydroxy-4-cholesten-3-one.

Genes: C24A3.4, ZK892.4, acox-1.1, acox-1.2, acox-1.3, acox-1.4, acox-1.6, acox-1.5, dhs-25, dhs-28, maoc-1, daf-22, nlt-1, F25E2.3, C31H5.6, W03D8.8, T05E7.1, K05B2.4, Y39G8B.1, exc-15, C07D8.6, ZC443.1, Y39G8B.2, F53F1.3, F53F1.2, acs-20, acs-22, daf-9, TBD, hsd-1, hsd-2, hsd-3, F35C8.5

Subsystem: Primary bile acid biosynthesis